One subsystem of AGORA2 Gracilibacter sp BRH c7a, a genome-scale metabolic model of Gracilibacter sp BRH c7a, version 2.01: 3 reactions and 1 gene.
Reactions are grouped by the subsystem they have in other AGORA2 strains.

reaction | equation | compartment | EC | gene rule | PMID
4-alpha-D-glucosyltransferase (dephosphorylating), irreversible | Maltose + 2 phosphate => 2 D-Glucose 1-phosphate + H2O | cytoplasm | 2.7.7.33 | - | -
Maltose phosphorylase | Maltose + phosphate <=> beta D-Glucose 1-phosphate + D-glucose | cytoplasm | 2.4.1.8 | Gracilibacter_sp_BRH_c7a.RAST.CDS.1718 and Gracilibacter_sp_BRH_c7a.RAST.CDS.1718 | -
alpha,alpha-Trehalose:orthophosphate beta-D-glucosyltransferase | phosphate + Trehalose <=> beta D-Glucose 1-phosphate + D-glucose | cytoplasm | 2.4.1.64 | Gracilibacter_sp_BRH_c7a.RAST.CDS.1718 and Gracilibacter_sp_BRH_c7a.RAST.CDS.1718 | -

Subsystem: Starch and sucrose metabolism